One subsystem of SRR9205979.asm1 (Gibbons-Lab/2021_microbiome_course_data), a genome-scale metabolic model of an organism or community that the file does not name: 8 reactions and 10 genes.
The model file names no subsystems; reactions are grouped by the subsystem or pathway that their identifiers have in BiGG, VMH, KEGG or MetaCyc, so a group may be only a fragment of its pathway.

- L-Glutamine + H2O => L-Glutamate + Ammonium in the cytosol. Glutaminase (EC 1.4.1.13, 1.4.7.1, 3.5.1.2, 3.5.1.38, 4.3.3.6, 6.3.4.2, 6.3.5.2, 6.3.5.4, 6.3.5.5), encoded by k141_0_182 or k141_0_183 or k141_32_14 or k141_41_152 or k141_51_393. Rhea 15889, 15890; KEGG R00256; MetaNetX MNXR100030.
- L-Glutamate + H+ => 4-Aminobutanoate + CO2 in the cytosol. Glutamate Decarboxylase (EC 4.1.1.15), encoded by k141_41_114. Rhea 17785, 17786; KEGG R00261; MetaNetX MNXR95942.
- L-Glutamate + H2O + NAD+ <=> 2-Oxoglutarate + H+ + NADH + Ammonium in the cytosol. Glutamate dehydrogenase  NAD (EC 1.4.1.2, 1.4.1.3, 1.4.1.4), encoded by k141_13_37. Rhea 15133, 15134; KEGG R00243; MetaNetX MNXR100085.
- L-Glutamate + H2O + NADP+ <=> 2-Oxoglutarate + H+ + NADPH + Ammonium in the cytosol. Glutamate dehydrogenase (NADP) (EC 1.4.1.13, 1.4.1.3, 1.4.1.4), encoded by k141_0_14 or k141_13_37 or k141_51_393. Rhea 11612, 11613; KEGG R00248; MetaNetX MNXR100086.
- 2-Oxoglutarate + L-Glutamine + H+ + NADH => 2 L-Glutamate + NAD+ in the cytosol. Glutamate synthase  NADH2 (EC 1.4.1.14), encoded by k141_0_69 or k141_51_393. Rhea 13753, 13754; KEGG R00093; MetaNetX MNXR100289.
- 2-Oxoglutarate + L-Glutamine + H+ + NADPH => 2 L-Glutamate + NADP+ in the cytosol. Glutamate synthase (NADPH) (EC 1.4.1.13), encoded by k141_0_69 or k141_51_393. Rhea 15501, 15502; KEGG R00114; MetaNetX MNXR100291.
- L-Glutamine + H2O => L-Glutamate + Ammonium in the periplasm. Glutaminase (EC 1.4.1.13, 1.4.7.1, 3.5.1.2, 3.5.1.38, 4.3.3.6, 6.3.4.2, 6.3.5.2, 6.3.5.4, 6.3.5.5), encoded by k141_43_123. Rhea 15889, 15890; KEGG R00256; MetaNetX MNXR100030.
- N-Acetyl-D-glucosamine 1-phosphate + H+ + UTP <=> Diphosphate + UDP-N-acetyl-D-galactosamine in the cytosol. UDP N acetylglucosamine diphosphorylase (EC 2.7.7.23), no gene assigned. MetaNetX MNXR105047.

Subsystem: Glutamate metabolism